EMBL GEMs Halomonas pantelleriensis AAP: Anaplerotic Reactions
Organism: Halomonas pantelleriensis AAP
7 reactions and 8 genes.
The model file names no subsystems; reactions are grouped by the subsystem or pathway that their identifiers have in BiGG, VMH, KEGG or MetaCyc, so a group may be only a fragment of its pathway.

reaction | equation | compartment | EC | gene rule | PMID
Isocitrate lyase | Isocitrate → Glyoxylate + Succinate | cytosol | 4.1.3.1 | WP_089657714.1 | -
Malate synthase | Acetyl-CoA + Glyoxylate + H2O → CoA + H+ + L-Malate | cytosol | 2.3.3.9 | WP_089659503.1 | -
Malic enzyme (NAD) | L-Malate + NAD+ → CO2 + NADH + Pyruvate | cytosol | 1.1.1.39 | WP_089658871.1 or WP_089658922.1 | -
Inorganic diphosphatase | H2O + Diphosphate → H+ + 2 Phosphate | cytosol | 3.6.1.1 | WP_089657023.1 or WP_089660337.1 | -
Inorganic triphosphatase | H2O + Inorganic triphosphate → H+ + Phosphate + Diphosphate | cytosol | 3.6.1.25 | WP_089657023.1 | -
Phosphoenolpyruvate carboxylase | CO2 + H2O + Phosphoenolpyruvate → H+ + Oxaloacetate + Phosphate | cytosol | 4.1.1.31 | WP_089659836.1 | -
Phosphoenolpyruvate carboxykinase | ATP + Oxaloacetate → ADP + CO2 + Phosphoenolpyruvate | cytosol | 4.1.1.49 | WP_089657067.1 | -